MGYG000313469.gff (ParkinsonLab/ChickenGIT_modeling): lactate fermentation to acetate, CO2 and hydrogen (Desulfovibrionales)
Organism: an organism or community that the file does not name
3 reactions and 2 genes.

1. acetyl-CoA:phosphate acetyltransferase (rxn00173_c0), EC 2.3.1.8
   Phosphate + Acetyl-CoA <=> CoA + Acetylphosphate  (cytosol)
   Genes: MGYG000313469_91_5424_4438
   KEGG R00230; MetaNetX MNXR103319

2. ATP:acetate phosphotransferase (rxn00225_c0), EC 2.7.2.1
   ATP + Acetate <=> ADP + Acetylphosphate  (cytosol)
   Genes: MGYG000313469_91_4416_3232
   KEGG R00315; MetaNetX MNXR95269

3. pyruvate ferredoxin oxidoreductase (rxn05938_c0), EC 1.2.7.1
   H+ + CO2 + Acetyl-CoA + 2 Reducedferredoxin <=> Pyruvate + CoA + 2 Oxidizedferredoxin  (cytosol)

Genes: MGYG000313469_91_5424_4438, MGYG000313469_91_4416_3232